Reactions with no subsystem in an organism or community that the file does not name (part 1 of 2)
Subsystem of Product (YiannisVasilas/Project), a genome-scale metabolic model of an organism or community that the file does not name. It holds 401 reactions and 389 genes.

reaction | equation | compartment | EC | gene rule | PMID
n_PHCD: bifunctional proline dehydrogenase/pyrroline-5-carboxylate dehydrogenase | (S)-1-Pyrroline-5-carboxylate + 2 H2O + NADP <=> L-Glutamate + H + NADPH | cytosol | - | - | -
POAT: aspartate aminotransferase | 2-Oxoglutarate + L-Phenylalanine <=> L-Glutamate + Phenylpyruvate | cytosol | - | 132_49 or 112_117 or 115_46 or 79_40 or 109_9 or 72_53 or 88_32 or 127_145 | -
n_SALATAi: aspartate aminotransferase | 2-Oxoglutarate + L-erythro-4-Hydroxyglutamate + H <=> L-Glutamate + D-4-Hydroxy-2-oxoglutarate | cytosol | - | 132_49 or 112_117 or 115_46 or 79_40 or 109_9 or 72_53 or 88_32 or 127_145 | -
APAT2r: aminotransferase | 2-Oxoglutarate + beta-Alanine <=> L-Glutamate + 3-Oxopropanoate | cytosol | - | 115_46 or 79_40 or 109_9 or 72_53 or 88_32 or 127_145 | -
AOTA: acetylornithine transaminase | N-Acetylornithine + 2-Oxoglutarate <=> N-Acetyl-L-glutamate5-semialdehyde + L-Glutamate | cytosol | - | 132_49 or 112_117 or 115_46 or 79_40 or 109_9 or 72_53 or 88_32 or 127_145 | -
AGGPR: N-acetyl-gamma-glutamyl-phosphate reductase | N-Acetyl-L-glutamate5-semialdehyde + NADP + Orthophosphate <=> N-Acetyl-L-glutamate5-phosphate + H + NADPH | cytosol | - | 105_39 or 82_4 or 148_14 | -
SDPTAi: acetylornithine transaminase | 2-Oxoglutarate + N-Succinyl-LL-2,6-diaminoheptanedioate <=> L-Glutamate + N-Succinyl-2-L-amino-6-oxoheptanedioate | cytosol | - | 79_40 or 88_32 | -
RXN0355: Gamma-glutamyltransferase | Glutathione + H2O <=> Cys-Gly + L-Glutamate | cytosol | - | 112_128 or 85_6 | -
RXN0648: cobyrinic acid a,c-diamide synthase | 2 ATP + 2 L-Glutamine + 2 H2O + Hydrogenobyrinate <=> 2 ADP + 2 L-Glutamate + 2 H + Hydrogenobyrinatea,cdiamide + 2 Orthophosphate | cytosol | - | 112_46 | -
GMPS_glu_c: GMP synthase | ATP + L-Glutamine + H2O + Xanthosine5'-phosphate <=> AMP + L-Glutamate + GMP + 2 H + Diphosphate | cytosol | - | 88_38 or 17_10 or 111_106 or 133_58 or 132_52 or 110_33 or 86_13 or 41_18 | -
RXN1083: aminotransferase | 2-Oxoglutarate + 3-Aminoisobutyricacid <=> L-Glutamate + (S)-Methylmalonatesemialdehyde | cytosol | - | 79_40 or 109_9 or 72_53 or 88_32 | -
n_SACCD: N6-(L-1,3-Dicarboxypropyl)-L-lysine:NAD+ oxidoreductase | H2O + NAD + N6-(L-1,3-Dicarboxypropyl)-L-lysine <=> L-2-Aminoadipate 6-semialdehyde + L-Glutamate + H + NADH | cytosol | - | - | -
RXN1823: (5-Glutamyl)-peptide:amino-acid 5-glutamyltransferase | H2O + R-S-Glutathione <=> L-Glutamate + R-S-Cysteinylglycine | cytosol | - | 112_128 or 85_6 | -
RXN1876: dTDP-3-amino-3,4,6-trideoxy-alpha-D-glucose transaminase | L-Glutamate + dTDP-3-dehydro-4,6-dideoxy-alpha-D-glucose => 2-Oxoglutarate + dTDP-3-amino-3,4,6-trideoxy-alpha-D-glucose | cytosol | - | 113_130 or 113_132 | -
n_ALATA_D2: branched chain amino acid: 2-keto-4-methylthiobutyrate aminotransferase | 2-Oxoglutarate + D-Phenylalanine <=> D-Glutamate + Phenylpyruvate | cytosol | - | 126_38 or 109_87 or 129_33 | -
n_OXOGLU: 2-oxoglutarate dehydrogenase E1 component | 2-Oxoglutarate + Thiamindiphosphate => CO2 + 3-Carboxy-1-hydroxypropyl-ThPP | cytosol | - | 115_34 or 84_15 or 68_24 | -
n_LIPLYS: 2-oxoglutarate dehydrogenase E1 component | 2 H + 3-Carboxy-1-hydroxypropyl-ThPP + EnzymeN6-(lipoyl)lysine => [Dihydrolipoyllysine-residuesuccinyltransferase] + Thiamindiphosphate | cytosol | - | 115_34 or 84_15 or 68_24 | -
n_AKGDH: dihydrolipoamide acetyltransferase | H + EnzymeN6-(dihydrolipoyl)lysine + Succinyl-CoA <=> CoA + [Dihydrolipoyllysine-residuesuccinyltransferase] | cytosol | - | 115_34 or 111_239 or 68_24 or 68_23 | -
BIOMASS_photo: Biomass (Photo) | 5.9e-05 2-Octaprenylphenol + 0.049752 5-Methyltetrahydrofolate + 5e-05 Acetyl-CoA + 0.831653 L-Alanyl-tRNA + 5.9e-05 S-Adenosyl-L-methionine + 0.000995 AMP + 0.437777 L-Arginyl-tRNA(Arg) + 0.144503 L-Asparaginyl-tRNA(Asn) + 0.339612 L-Aspartyl-tRNA(Asp) + 53.6466 ATP + 5.9e-05 Biotinyl-5'-AMP + 0.002783 Cardiolipin + 5.9e-05 CoA + 0.0612705 CTP + 0.0725563 L-Cysteinyl-tRNA(Cys) + 0.010573 dATP + 0.0234682 dCTP + 0.0105867 dGTP + 0.0236595 dTTP + 1e-05 FAD + 0.00299 D-Glucose1-phosphate + 0.407291 Glutaminyl-tRNA + 0.162794 L-Glutamyl-tRNA(Glu) + 0.562159 Glycyl-tRNA(Gly) + 5.9e-05 Glutathione + 0.063116 GTP + 5.9e-05 HemeO + 0.138406 L-Histidyl-tRNA(His) + 0.295103 L-Isoleucyl-tRNA(Ile) + 0.55972 L-Leucyl-tRNA + 0.00834 LPS + 0.169501 L-Lysyl-tRNA + 0.160965 L-Methionyl-tRNA + 0.0274 [GlcNAc-(1->4)-Mur2Ac(oyl-L-Ala-g-D-Glu-A2pm-D-Ala-D-Ala)]n- + 0.00317621 Bacteriochlorophylla + 5.9e-05 di-trans,poly-cis-Undecaprenyldiphosphate + 0.00142908 Spheroidene + 0.00214 NAD + 5e-05 NADH + 0.000129 NADP + 0.000398 NADPH + 0.044525 Phosphatidylcholine + 0.08905 Phosphatidylethanolamine + 0.100182 Phosphatidylglycerol + 0.207304 L-Phenylalanyl-tRNA(Phe) + 0.329247 L-Prolyl-tRNA(Pro) + 0.03483 Putrescine + 5.9e-05 Riboflavin + 0.278031 L-Seryl-tRNA(Ser) + 0.00697 Spermidine + 0.027828 Sulfoquinovosyldiacylglycerol + 3e-06 Succinyl-CoA + 5.9e-05 Thiamindiphosphate + 0.318272 L-Threonyl-tRNA(Thr) + 0.0640202 L-Tryptophanyl-tRNA(Trp) + 0.122553 L-Tyrosyl-tRNA(Tyr) + 0.029528 UTP + 0.459726 L-Valyl-tRNA(Val) => 53.6157 ADP + 53.6157 H2O + 53.6157 H + 53.6157 Orthophosphate + 0.28447 Diphosphate + 0.831653 tRNA(Ala) + 0.437777 tRNA(Arg) + 0.144503 tRNA(Asn) + 0.339612 tRNA(Asp) + 0.0725563 tRNA(Cys) + 0.407291 tRNA(Gln) + 0.162794 tRNA(Glu) + 0.562159 tRNA(Gly) + 0.138406 tRNA(His) + 0.295103 tRNA(Ile) + 0.55972 tRNA(Leu) + 0.169501 tRNA(Lys) + 0.160965 tRNA(Met) + 0.207304 tRNA(Phe) + 0.329247 tRNA(Pro) + 0.278031 tRNA(Ser) + 0.318272 tRNA(Thr) + 0.0640202 tRNA(Trp) + 0.122553 tRNA(Tyr) + 0.459726 tRNA(Val) | cytosol | - | - | -
GLYTL: glycyl-tRNA synthetase | ATP + Glycine + tRNA(Gly) => AMP + Glycyl-tRNA(Gly) + Diphosphate | cytosol | - | 110_16 or 110_14 | -
BIOMASS_aerobic: Biomass (Aero) | 0.049752 5-Methyltetrahydrofolate + 5e-05 Acetyl-CoA + 0.817579 L-Alanyl-tRNA + 5.9e-05 S-Adenosyl-L-methionine + 0.000995 AMP + 0.430368 L-Arginyl-tRNA(Arg) + 0.142057 L-Asparaginyl-tRNA(Asn) + 0.333865 L-Aspartyl-tRNA(Asp) + 48.8796 ATP + 5.9e-05 Biotinyl-5'-AMP + 0.002407 Cardiolipin + 5.9e-05 CoA + 0.0907388 CTP + 0.0713284 L-Cysteinyl-tRNA(Cys) + 0.0185403 dATP + 0.0411528 dCTP + 0.0185643 dGTP + 0.0414882 dTTP + 1e-05 FAD + 0.00299 D-Glucose1-phosphate + 0.400398 Glutaminyl-tRNA + 0.160039 L-Glutamyl-tRNA(Glu) + 0.552645 Glycyl-tRNA(Gly) + 5.9e-05 Glutathione + 0.0934719 GTP + 5.9e-05 HemeO + 0.136063 L-Histidyl-tRNA(His) + 0.290109 L-Isoleucyl-tRNA(Ile) + 0.550248 L-Leucyl-tRNA + 0.00834 LPS + 0.166633 L-Lysyl-tRNA + 0.158241 L-Methionyl-tRNA + 0.0274 [GlcNAc-(1->4)-Mur2Ac(oyl-L-Ala-g-D-Glu-A2pm-D-Ala-D-Ala)]n- + 5.9e-05 di-trans,poly-cis-Undecaprenyldiphosphate + 6.76934e-05 Spheroidenone + 0.00214 NAD + 5e-05 NADH + 0.000129 NADP + 0.000398 NADPH + 0.038513 Phosphatidylcholine + 0.077027 Phosphatidylethanolamine + 0.086655 Phosphatidylglycerol + 0.203795 L-Phenylalanyl-tRNA(Phe) + 0.323675 L-Prolyl-tRNA(Pro) + 0.03483 Putrescine + 5.9e-05 Pyridoxalphosphate + 5.9e-05 Ubiquinone + 5.9e-05 Riboflavin + 0.273326 L-Seryl-tRNA(Ser) + 0.00697 Spermidine + 0.024071 Sulfoquinovosyldiacylglycerol + 3e-06 Succinyl-CoA + 5.9e-05 Thiamindiphosphate + 0.312886 L-Threonyl-tRNA(Thr) + 0.0629368 L-Tryptophanyl-tRNA(Trp) + 0.120479 L-Tyrosyl-tRNA(Tyr) + 0.0437295 UTP + 0.451946 L-Valyl-tRNA(Val) => 48.8341 ADP + 48.8341 H2O + 48.8341 H + 48.8341 Orthophosphate + 0.28447 Diphosphate + 0.817579 tRNA(Ala) + 0.430368 tRNA(Arg) + 0.142057 tRNA(Asn) + 0.333865 tRNA(Asp) + 0.0713284 tRNA(Cys) + 0.400398 tRNA(Gln) + 0.160039 tRNA(Glu) + 0.552645 tRNA(Gly) + 0.136063 tRNA(His) + 0.290109 tRNA(Ile) + 0.550248 tRNA(Leu) + 0.166633 tRNA(Lys) + 0.158241 tRNA(Met) + 0.203795 tRNA(Phe) + 0.323675 tRNA(Pro) + 0.273326 tRNA(Ser) + 0.312886 tRNA(Thr) + 0.0629368 tRNA(Trp) + 0.120479 tRNA(Tyr) + 0.451946 tRNA(Val) | cytosol | - | - | -
RXN1722: hydroxyacid-oxoacid transhydrogenase | 2-Oxoglutarate + beta-Hydroxy Butyric Acid <=> (R)-2-Hydroxyglutarate + Acetoacetate | cytosol | - | - | -
RXN1723: 2-hydroxyglutarate dehydrogenase | (R)-2-Hydroxyglutarate + NAD <=> 2-Oxoglutarate + H + NADH | cytosol | - | 87_15 | -
RXN1820: acetyl-CoA:2-oxoglutarate C-acetyltransferase | Acetyl-CoA + 2-Oxoglutarate + H2O => (R)-2-Hydroxybutane-1,2,4-tricarboxylate + CoA + H | cytosol | - | 135_8 or 133_53 or 6_19 or 111_1 | -
RXN1874: GDP-perosamine synthase | 2-Oxoglutarate + GDP-alpha-D-perosamine => GDP-4-dehydro-6-deoxy-D-mannose + L-Glutamate | cytosol | - | 113_130 or 113_132 | -
RXN1881: UDP-4-amino-4-deoxy-L-arabinose aminotransferase | L-Glutamate + UDP-beta-L-threo-pentopyranos-4-ulose => 2-Oxoglutarate + UDP-4-amino-4-deoxy-beta-L-arabinose | cytosol | - | 113_130 or 113_132 | -
RXN1875: 3-dehydro-glucose-6-phosphate---glutamate transaminase | 2-Oxoglutarate + D-kanosamine 6-phosphate => L-Glutamate + 3-dehydro-D-glucose 6-phosphate | cytosol | - | 113_130 or 113_132 | -
RXN1884: UDP-2-acetamido-2-deoxy-ribo-hexuluronate aminotransferase | L-Glutamate + UDP-2-acetamido-2-deoxy-alpha-D-ribo-hex-3-uluronate => 2-Oxoglutarate + UDP-2-acetamido-3-amino-2,3-dideoxy-alpha-D-glucuronate | cytosol | - | 113_130 or 113_132 | -
RXN1878: dTDP-4-amino-4,6-dideoxy-D-glucose transaminase | 2-Oxoglutarate + CoA + dTDP-4-acetamido-4,6-dideoxy-alpha-D-glucose => Acetyl-CoA + 4,6-Dideoxy-4-oxo-dTDP-D-glucose + L-Glutamate | cytosol | - | 113_130 or 113_132 | -
ACACT1: thiolase | 2 Acetyl-CoA <=> Acetoacetyl-CoA + CoA | cytosol | - | 107_102 or 79_14 or 112_45 or 109_7 or 44_21 | -
ACACT4: thiolase | Acetyl-CoA + Octanoyl-CoA <=> 3-Oxodecanoyl-CoA + CoA | cytosol | - | 107_102 or 79_14 or 112_45 or 109_7 or 44_21 | -
HACD4_1: 3-hydroxyacyl-CoA dehydrogenase / short chain enoyl-CoA hydratase | (S)-Hydroxydecanoyl-CoA + NAD <=> 3-Oxodecanoyl-CoA + H + NADH | cytosol | - | 74_20 or 118_14 or 79_15 or 112_44 or 74_27 or 44_20 or 74_28 or 87_27 or 113_90 or 103_1 or 107_89 or 69_49 or 109_8 or 127_113 or 127_52 or 128_54 | -
ACACT5: thiolase | Acetyl-CoA + Decanoyl-CoA <=> 3-Oxododecanoyl-CoA + CoA | cytosol | - | 107_102 or 79_14 or 112_45 or 109_7 or 44_21 | -
HACD5_1: 3-hydroxyacyl-CoA dehydrogenase / short chain enoyl-CoA hydratase | (S)-3-Hydroxydodecanoyl-CoA + NAD <=> 3-Oxododecanoyl-CoA + H + NADH | cytosol | - | 74_20 or 118_14 or 79_15 or 112_44 or 74_27 or 44_20 or 74_28 or 87_27 or 113_90 or 103_1 or 107_89 or 69_49 or 109_8 or 127_113 or 127_52 or 128_54 | -
ACACT6: thiolase | Acetyl-CoA + Lauroyl-CoA <=> 3-Oxotetradecanoyl-CoA + CoA | cytosol | - | 107_102 or 79_14 or 112_45 or 109_7 or 44_21 | -
HACD6_1: 3-hydroxyacyl-CoA dehydrogenase / short chain enoyl-CoA hydratase | (S)-3-Hydroxytetradecanoyl-CoA + NAD <=> 3-Oxotetradecanoyl-CoA + H + NADH | cytosol | - | 74_20 or 118_14 or 79_15 or 112_44 or 74_27 or 44_20 or 74_28 or 87_27 or 113_90 or 103_1 or 107_89 or 69_49 or 109_8 or 127_113 or 127_52 or 128_54 | -
n_OGCOAAT: thiolase | Acetyl-CoA + Tetradecanoyl-CoA <=> 3-Oxopalmitoyl-CoA + CoA | cytosol | - | 107_102 or 79_14 or 112_45 or 109_7 or 44_21 | -
HACD7_1: 3-hydroxyacyl-CoA dehydrogenase / short chain enoyl-CoA hydratase | (S)-3-Hydroxyhexadecanoyl-CoA + NAD <=> 3-Oxopalmitoyl-CoA + H + NADH | cytosol | - | 74_20 or 118_14 or 79_15 or 112_44 or 74_27 or 44_20 or 74_28 or 87_27 or 113_90 or 103_1 or 107_89 or 69_49 or 109_8 or 127_113 or 127_52 or 128_54 | -
n_OGCOAAT2: thiolase | 3-Methylcrotonyl-CoA + Acetyl-CoA <=> CoA + 5-Methyl-3-oxo-4-hexenoyl-CoA | cytosol | - | 107_102 or 79_14 or 112_45 or 109_7 or 44_21 | -
n_HACD: 3-hydroxyacyl-CoA dehydrogenase / short chain enoyl-CoA hydratase | 3-Hydroxy-5-methylhex-4-enoyl-CoA + NAD <=> H + 5-Methyl-3-oxo-4-hexenoyl-CoA + NADH | cytosol | - | 74_20 or 118_14 or 79_15 or 112_44 or 74_27 or 44_20 or 74_28 or 87_27 or 113_90 or 103_1 or 107_89 or 69_49 or 109_8 or 127_113 or 127_52 or 128_54 | -
n_OGCOAAT3: thiolase | Acetyl-CoA + 5-Methylhex-4-enoyl-CoA <=> CoA + 7-Methyl-3-oxo-6-octenoyl-CoA | cytosol | - | 107_102 or 79_14 or 112_45 or 109_7 or 44_21 | -
ACOAHi: acetyl-CoA hydrolase/transferase family protein | Acetyl-CoA + H2O => Acetate + CoA + H | cytosol | - | 141_25 | -
n_ACODA: acetylornithine deacetylase | H2O + N-Acetyl-L-citrulline <=> Acetate + L-Citrulline | cytosol | - | 66_15 or 114_23 or 83_55 or 129_44 or 109_96 | -
RXN0453: UDP-3-O-[3-hydroxymyristoyl] N-acetylglucosamine deacetylase | H2O + UDP-3-O-(3-hydroxytetradecanoyl)-N-acetylglucosamine <=> Acetate + UDP-3-O-(3-hydroxytetradecanoyl)-D-glucosamine | cytosol | - | - | -
RXN1707: (2S)-2-hydroxy-2-methylbutanedioate pyruvate-lyase | Citramalate <=> Acetate + Pyruvate | cytosol | - | - | -
BCACT: Butanoyl-CoA:acetate CoA-transferase | Acetate + Butanoyl-CoA <=> Acetyl-CoA + Butanoic acid | cytosol | - | 110_72 or 110_71 | -
RXN1866: dTDP-3-amino-3,6-dideoxy-alpha-D-galactopyranose 3-N-acetyltransferase | Acetyl-CoA + dTDP-3-amino-3,6-dideoxy-alpha-D-galactopyranose => CoA + dTDP-3-acetamido-3,6-dideoxy-alpha-D-galactopyranose | cytosol | - | 113_128 | -
RXN1867: UDP-2-acetamido-3-amino-2,3-dideoxy-glucuronate N-acetyltransferase | Acetyl-CoA + UDP-2-acetamido-3-amino-2,3-dideoxy-alpha-D-glucuronate => CoA + UDP-2,3-diacetamido-2,3-dideoxy-alpha-D-glucuronate | cytosol | - | 113_128 | -
RXN1869: formate C-acetyltransferase | Acetyl-CoA + Formate => CoA + Pyruvate | cytosol | - | 12_19 | -
n_ALAD_syn: L-alanine dehydrogenase | H + NADPH + NH3 + Pyruvate => L-Alanine + H2O + NADP | cytosol | - | 73_119 or 66_18 | -
RXN0838: putative selenocysteine lyase | Reducedferredoxin + H + Selenocysteine <=> L-Alanine + Oxidizedferredoxin + Selenide | cytosol | - | 99_8 or 6_20 | -
RXN1085: aminotransferase | Pyruvate + Taurine <=> Sulfoacetaldehyde + L-Alanine | cytosol | - | 112_117 or 109_9 or 72_53 or 127_145 | -
RXN0870: sulfoacetaldehyde acetyltransferase | Sulfoacetaldehyde + Orthophosphate => Acetylphosphate + H + Sulfite | cytosol | - | 69_7 | -
RXN1834: acylphosphatase | Acetylphosphate + H2O => Acetate + Orthophosphate | cytosol | - | 87_39 | -
n_MCPST: thiosulfate sulfurtransferase, rhodanese-like | Mercaptopyruvate + Sulfite <=> Pyruvate + Thiosulfate | cytosol | - | 127_85 | -
L_LACDc: lactate dehydrogenase | FMN + H + (S)-Lactate <=> ReducedFMN + Pyruvate | cytosol | - | 127_28 | -
RXN1080: NADPH-dependent FMN reductase | ReducedFMN + NADP <=> FMN + 2 H + NADPH | cytosol | - | 113_5 or 65_46 or 65_2 or 128_9 or 133_60 | -
RXN1318 | ReducedFMN + Oxygen => Dimethylbenzimidazole + D-Erythrose4-phosphate + H2O | cytosol | - | - | -
LDH: D-lactate dehydrogenase | (R)-Lactate + NAD <=> H + NADH + Pyruvate | cytosol | - | 81_39 or 111_149 or 86_11 or 138_11 | -
PPATDh2: acetolactate synthase | CO2 + (S)-2-Acetolactate <=> H + 2 Pyruvate | cytosol | - | 112_139 or 111_90 or 69_7 or 39_11 or 112_46 or 111_89 or 112_17 | -
n_LCAD: aldehyde dehydrogenase | H2O + Methylglyoxal + NAD <=> 2 H + NADH + Pyruvate | cytosol | - | 69_15 or 116_5 or 42_13 or 40_33 or 109_10 or 85_13 or 83_13 or 133_82 or 133_40 or 107_40 or 79_33 | -
RXN1310: Thiosulfate/sulfite conversion | Thiosulfate <=> Sulfur + Sulfite | cytosol | - | - | -
RXN0448: lipoyl synthase | 2 S-Adenosyl-L-methionine + 2 H + ProteinN6-(octanoyl)lysine + 2 Sulfur => 2 5'-Deoxyadenosine + 2 L-Methionine + ProteinN6-(lipoyl)lysine | cytosol | - | 130_56 or 128_43 | -
RXN0449: lipoyl synthase | 2 S-Adenosyl-L-methionine + 2 H + Octanoyl-[acp] + 2 Sulfur <=> 2 5'-Deoxyadenosine + 2 L-Methionine + Lipoyl-[acp] | cytosol | - | 130_56 or 128_43 | -
MAT: S-adenosylmethionine synthetase | ATP + H2O + L-Methionine => S-Adenosyl-L-methionine + H + Orthophosphate + Diphosphate | cytosol | - | 130_51 | -
RXN0132: hydroxyneurosporene-O-methyltransferase | S-Adenosyl-L-methionine + Demethylspheroidene <=> S-Adenosyl-L-homocysteine + Spheroidene | cytosol | - | - | -
RXN0133: hydroxyneurosporene-O-methyltransferase | S-Adenosyl-L-methionine + Hydroxyneurosporene <=> S-Adenosyl-L-homocysteine + 3,4-Dihydrospheroidene | cytosol | - | - | -
RXN0134: hydroxyneurosporene-O-methyltransferase | S-Adenosyl-L-methionine + 3',4'-Dihydrorhodovibrin <=> S-Adenosyl-L-homocysteine + 3,4,3',4'-Tetrahydrospirilloxanthin | cytosol | - | - | -
RXN0135: hydroxyneurosporene-O-methyltransferase | S-Adenosyl-L-methionine + Hydroxyspirilloxanthin <=> S-Adenosyl-L-homocysteine + Spirilloxanthin | cytosol | - | - | -
RXN0136: hydroxyneurosporene-O-methyltransferase | S-Adenosyl-L-methionine + 3,4-Dehydrorhodopin <=> S-Adenosyl-L-homocysteine + Anhydrorhodovibrin | cytosol | - | - | -
RXN0137: hydroxyneurosporene-O-methyltransferase | S-Adenosyl-L-methionine + Rhodopin <=> S-Adenosyl-L-homocysteine + 3,4-Dihydroanhydrorhodovibrin | cytosol | - | - | -
ADSH: S-adenosyl-L-homocysteine hydrolase | S-Adenosyl-L-homocysteine + H2O <=> Adenosine + L-Homocysteine | cytosol | - | 84_2 | -
RXN0364: phosphatidylethanolamine N-methyltransferase / phosphatidyl-N-methylethanolamine N-methyltransferase | S-Adenosyl-L-methionine + Phosphatidylethanolamine <=> Phosphatidyl-N-methylethanolamine + S-Adenosyl-L-homocysteine | cytosol | - | 73_117 or 128_112 | -
RXN0365: phosphatidylethanolamine N-methyltransferase / phosphatidyl-N-methylethanolamine N-methyltransferase | Phosphatidyl-N-methylethanolamine + S-Adenosyl-L-methionine <=> S-Adenosyl-L-homocysteine + Phosphatidyl-N-dimethylethanolamine | cytosol | - | - | -
RXN0366: phosphatidylethanolamine N-methyltransferase / phosphatidyl-N-methylethanolamine N-methyltransferase | S-Adenosyl-L-methionine + Phosphatidyl-N-dimethylethanolamine <=> S-Adenosyl-L-homocysteine + Phosphatidylcholine | cytosol | - | - | -
RXN0370: S-adenosylmethionine-diacylgycerolhomoserine-N-methlytransferase | 3 S-Adenosyl-L-methionine + Diacylglycerylhomoserine <=> 3 S-Adenosyl-L-homocysteine + Diacylglyceryl-N,N,N-trimethylhomoserine | cytosol | - | - | -
n_DMQMT: 3-demethylubiquinone-9 3-methyltransferase | S-Adenosyl-L-methionine + 2-Octaprenyl-3-methyl-5-hydroxy-6-methoxy-1,4-benzoquinone <=> S-Adenosyl-L-homocysteine + Ubiquinone | cytosol | - | 114_71 | -
RXN0384: CDP-diacylglycerol-choline O-phosphatidyltransferase | CDP-diacylglycerol + Choline <=> CMP + H + Phosphatidylcholine | cytosol | - | 70_48 | -
RXN0127: hydroxyneurosporene synthase | H2O + 3,4-Dihydroanhydrorhodovibrin <=> 3',4'-Dihydrorhodovibrin | cytosol | - | - | -
RXN0126: hydroxyneurosporene synthase | H2O + Anhydrorhodovibrin <=> Rhodovibrin | cytosol | - | - | -
RXN0120: methoxyneurosporene dehydrogenase (hydroxyneurosporene desaturase) | FAD + Rhodovibrin <=> FADH2 + Hydroxyspirilloxanthin | cytosol | - | - | -
RXN0140: spheroidene monooxygenase | 2 Reducedferredoxin + 4 H + Spirilloxanthin + 2 Oxygen <=> 2 Oxidizedferredoxin + 3 H2O + 2-Ketospirilloxanthin | cytosol | - | - | -
RXN0141: spheroidene monooxygenase | 2 Reducedferredoxin + 4 H + 2-Ketospirilloxanthin + 2 Oxygen <=> 2 Oxidizedferredoxin + 3 H2O + 2,2'-Diketospirilloxanthin | cytosol | - | - | -
RXN0505: nitrogenase molybdenum-iron protein beta chain | ATP + Reducedferredoxin + H2O + H + Acetylene <=> ADP + Oxidizedferredoxin + Ethylene + Orthophosphate | cytosol | - | 6_28 or 6_27 or 6_29 or 115_72 or 58_1 or 66_41 or 6_31 or 6_30 | -
RXN0511 | Reducedferredoxin + H + NAD <=> Oxidizedferredoxin + NADH | cytosol | - | 128_126 or 127_100 | -
RXN0627 | Reducedferredoxin + 2 H + Bacteriochlorophyllideb <=> Oxidizedferredoxin + Bacteriochlorophyllidea | cytosol | - | - | -
RXN0664: protochlorophyllide reductase iron-sulfur ATP-binding protein | ATP + Reducedferredoxin + H2O + H + Protochlorophyllide <=> ADP + Chlorophyllidea + Oxidizedferredoxin + Orthophosphate | cytosol | - | - | -
RXN0669: 2-vinyl bacteriochlorophyllide hydratase | Chlorophyllidea + H2O <=> 3-Hydroxyethylchlorophyllidea | cytosol | - | - | -
RXN0673: chlorophyllide reductase | ATP + Reducedferredoxin + H2O + H + 3-Hydroxyethylchlorophyllidea <=> ADP + Oxidizedferredoxin + 3-Hydroxyethylbacteriochlorophyllidea + Orthophosphate | cytosol | - | - | -
RXN0666: chlorophyll synthesis pathway, BchC | Oxidizedferredoxin + 3-Hydroxyethylbacteriochlorophyllidea <=> Reducedferredoxin + 2 H + Bacteriochlorophyllidea | cytosol | - | - | -
RXN0138: spheroidene monooxygenase | 2 Reducedferredoxin + 4 H + Spheroidene + 2 Oxygen => 2 Oxidizedferredoxin + 3 H2O + Spheroidenone | cytosol | - | - | -
RXN0672: chlorophyllide reductase | ATP + Chlorophyllidea + Reducedferredoxin + H2O + H <=> ADP + Oxidizedferredoxin + 3-Vinylbacteriochlorophyllidea + Orthophosphate | cytosol | - | - | -
RXN0877: 4-hydroxy-3-methylbut-2-en-1-yl diphosphate synthase | 2-C-Methyl-D-erythritol2,4-cyclodiphosphate + Reducedferredoxin + H <=> Oxidizedferredoxin + 1-Hydroxy-2-methyl-2-butenyl4-diphosphate + H2O | cytosol | - | 41_11 | -
RXN1345 | Reducedferredoxin + 2 H + Hexadecanoyl-[acp] + Oxygen <=> Oxidizedferredoxin + 2 H2O + Hexadecenoyl-[acyl-carrierprotein] | cytosol | - | - | -
RXN1346 | Octadecanoyl-[acyl-carrierprotein] + Reducedferredoxin + 2 H + Oxygen <=> Oxidizedferredoxin + 2 H2O + (11E)-Octadecenoly-[acyl-carrierprotein] | cytosol | - | - | -
n_FA_ACPH4 | H2O + (11E)-Octadecenoly-[acyl-carrierprotein] <=> Acyl-carrierprotein + 2 H + (11E)-Octadecenoicacid | cytosol | - | - | -
n_3OAS: 3-oxoacyl-[acyl-carrier-protein] synthase I | Malonyl-[acyl-carrierprotein] + Hexadecanoyl-[acp] <=> Acyl-carrierprotein + CO2 + 3-Oxostearoyl-[acp] | cytosol | - | 118_12 or 128_37 or 112_38 | -
n_FA_ACPH | H2O + Hexadecanoyl-[acp] <=> Acyl-carrierprotein + 2 H + Hexadecanoicacid | cytosol | - | - | -
RXN0450: lipoate-protein ligase B | Apoprotein + Octanoyl-[acp] <=> Acyl-carrierprotein + H + ProteinN6-(octanoyl)lysine | cytosol | - | 110_37 or 129_84 | -
RXN0451: lipoate-protein ligase B | Apoprotein + Lipoyl-[acp] <=> Acyl-carrierprotein + H + ProteinN6-(lipoyl)lysine | cytosol | - | 110_37 or 129_84 | -
RXN0454: UDP-3-O-[3-hydroxymyristoyl] glucosamine N-acyltransferase | Acyl-carrierprotein + 2 H + UDP-2,3-bis(3-hydroxytetradecanoyl)glucosamine <=> (3R)-3-Hydroxytetradecanoyl-[acyl-carrierprotein] + UDP-3-O-(3-hydroxytetradecanoyl)-D-glucosamine | cytosol | - | - | -
RXN0286: enoyl-ACP dehydratase | H2O + trans-Tetradec-2-enoyl-[acp] <=> (3R)-3-Hydroxytetradecanoyl-[acyl-carrierprotein] | cytosol | - | - | -
n_FA_ACPH2 | Octadecanoyl-[acyl-carrierprotein] + H2O <=> Acyl-carrierprotein + 2 H + Octadecanoicacid | cytosol | - | - | -
n_FA_ACPH3 | H2O + Hexadecenoyl-[acyl-carrierprotein] <=> Acyl-carrierprotein + H + (9Z)-Hexadecenoicacid | cytosol | - | - | -
n_FACOAL2 | ATP + CoA + (9Z)-Hexadecenoicacid => Acyl-CoA + AMP + Diphosphate | cytosol | - | 74_21 or 105_66 or 7_12 or 108_2 or 109_11 or 7_3 or 65_7 or 133_3 or 17_1 | -
n_G3PAT: putative glycerol-3-phosphate acyltransferase PlsX | Acyl-CoA + sn-Glycerol3-phosphate <=> 1-Acyl-sn-glycerol3-phosphate + CoA | cytosol | - | 40_25 | -
n_AGPAT: phospholipid/glycerol acyltransferase | CoA + Phosphatidate <=> 1-Acyl-sn-glycerol3-phosphate + Acyl-CoA | cytosol | - | 44_33 or 10_16 | -
n_FACOAL4 | ATP + CoA + Octadecanoicacid => Acyl-CoA + AMP + Diphosphate | cytosol | - | 74_21 or 105_66 or 7_12 or 108_2 or 109_11 or 7_3 or 65_7 or 133_3 or 17_1 | -
n_FACOAL | ATP + CoA + Hexadecanoicacid => Acyl-CoA + AMP + Diphosphate | cytosol | - | 74_21 or 105_66 or 7_12 or 108_2 or 109_11 or 7_3 or 65_7 or 133_3 or 17_1 | -
n_3OAR: 3-oxoacyl-[acyl-carrier-protein] reductase | H + 3-Oxostearoyl-[acp] + NADPH <=> 3-Hydroxyoctadecanoyl-[acp] + NADP | cytosol | - | 74_20 or 118_14 or 127_119 or 139_4 or 139_5 or 73_4 or 69_12 or 69_56 or 131_70 or 69_13 or 69_58 or 113_60 or 88_10 or 113_82 or 133_74 or 105_32 or 105_17 or 127_114 or 112_168 or 71_42 or 107_107 or 128_54 or 65_8 or 69_61 or 133_81 or 73_80 or 112_44 or 73_113 or 113_79 or 109_102 or 44_20 or 136_14 or 87_27 or 69_47 or 113_71 or 65_33 or 73_112 or 114_29 or 107_117 or 105_40 | -
RXN0288: enoyl-ACP dehydratase | H2O + (2E)-Octadecenoyl-[acp] <=> 3-Hydroxyoctadecanoyl-[acp] | cytosol | - | - | -
n_FACOAL3 | ATP + CoA + (11E)-Octadecenoicacid => Acyl-CoA + AMP + Diphosphate | cytosol | - | 74_21 or 105_66 or 7_12 or 108_2 or 109_11 or 7_3 or 65_7 or 133_3 or 17_1 | -
RXN0665: 2-vinyl bacteriochlorophyllide hydratase | H2O + 3-Vinylbacteriochlorophyllidea => 3-Hydroxyethylbacteriochlorophyllidea | cytosol | - | - | -
RXN0130: hydroxyneurosporene synthase | H2O + Spheroidenone <=> Hydroxyspheroidenone | cytosol | - | - | -
RXN0139: spheroidene monooxygenase | 2 Reducedferredoxin + 4 H + Hydroxyspheroidene + 2 Oxygen => 2 Oxidizedferredoxin + 3 H2O + Hydroxyspheroidenone | cytosol | - | - | -
RXN0503: nitrogenase molybdenum-iron protein | 16 ATP + 4 Reducedferredoxin + 16 H2O + Nitrogen => 16 ADP + 4 Oxidizedferredoxin + Hydrogen + 6 H + 2 NH3 + 16 Orthophosphate | cytosol | - | 6_28 or 6_27 or 6_29 or 115_72 or 58_1 or 66_41 or 6_31 or 6_30 | -
RXN0506: nitrogenase molybdenum-iron protein beta chain | 2 ATP + Reducedferredoxin + 2 H2O => 2 ADP + Oxidizedferredoxin + Hydrogen + 2 Orthophosphate | cytosol | - | 6_28 or 6_27 or 6_29 or 115_72 or 58_1 or 66_41 or 6_31 or 6_30 | -
RXN0507: nitrogenase molybdenum-iron protein beta chain | 16 ATP + Reducedferredoxin + 16 H2O => 16 ADP + Oxidizedferredoxin + Hydrogen + 14 H + 16 Orthophosphate | cytosol | - | 6_28 or 6_27 or 6_29 or 115_72 or 58_1 or 66_41 or 6_31 or 6_30 | -
RXN0509: nitrogenase molybdenum-iron protein beta chain | ATP + Reducedferredoxin + H2O + H => ADP + Oxidizedferredoxin + Hydrogen + Orthophosphate | cytosol | - | 6_28 or 6_27 or 6_29 or 115_72 or 58_1 or 66_41 or 6_31 or 6_30 | -
n_CHLBSP2: bacteriochlorophyll/chlorophyll a synthase | Bacteriochlorophyllidea + Phytyldiphosphate <=> Bacteriochlorophylla + Diphosphate | cytosol | - | 115_81 | -
RXN0129: hydroxyneurosporene synthase | H2O + Spheroidene <=> Hydroxyspheroidene | cytosol | - | - | -
RXN0369: S-adenosylmethionine-diacylglycerol 3-amino-3-carboxypropyl transferase | 1,2-Diacyl-sn-glycerol + S-Adenosyl-L-methionine <=> 5'-Methylthioadenosine + Diacylglycerylhomoserine | cytosol | - | - | -
RXN1798: methionine racemase | L-Methionine <=> D-Methionine | cytosol | - | - | -
n_FERC: thiosulfate:ferricytochrome-c oxidoreductase | 2 Ferricytochromec + 2 Thiosulfate <=> 2 Ferrocytochromec + Tetrathionate | cytosol | - | - | -
RXN0620: LHI-RC-LHII | 2 Ferrocytochromec + 2 H + 2 Photon + Ubiquinone <=> 2 Ferricytochromec + Ubiquinol | cytosol | - | - | -
RXN1819: (R)-Lactate:ferricytochrome-c 2-oxidoreductase | 2 Ferricytochromec + (R)-Lactate => 2 Ferrocytochromec + 2 H + Pyruvate | cytosol | - | 105_88 or 102_8 or 71_45 or 11_37 or 113_70 | -
RXN1827: nitrite reductase (NO-forming) | 4 Ferrocytochromec + 4 H + Oxygen => 4 Ferricytochromec + 2 H2O | cytosol | - | 133_56 or 111_142 | -
RXN1825: nitrite reductase (NO-forming) | Ferricytochromec + H2O + Nitricoxide => Ferrocytochromec + H + Nitrite | cytosol | - | 133_56 or 111_142 | -
RXN1880: dTDP-4-amino-4,6-dideoxygalactose transaminase | 2-Oxoglutarate + dTDP-4-amino-4,6-dideoxy-D-galactose => 4,6-Dideoxy-4-oxo-dTDP-D-glucose + L-Glutamate | cytosol | - | 113_130 or 113_132 | -
RXN1882: dTDP-3-amino-3,6-dideoxy-alpha-D-galactopyranose transaminase | 2-Oxoglutarate + dTDP-3-amino-3,6-dideoxy-alpha-D-galactopyranose => L-Glutamate + dTDP-3-dehydro-6-deoxy-alpha-D-galactose | cytosol | - | 113_130 or 113_132 | -
RXN1883: UDP-4-amino-4,6-dideoxy-N-acetyl-beta-L-altrosamine transaminase | 2-Oxoglutarate + UDP-4-amino-4,6-dideoxy-N-acetyl-beta-L-altrosamine => L-Glutamate + UDP-2-acetamido-2,6-dideoxy-beta-L-arabino-hex-4-ulose | cytosol | - | 113_130 or 113_132 | -
RXN1824 | H2O + R-S-Cysteinylglycine <=> Glycine + S-Substituted L-cysteine | cytosol | - | 70_13 or 82_7 or 107_99 or 150_7 | -
RXN0357: glutathione synthetase | ATP + gamma-L-Glutamyl-L-cysteine + Glycine <=> ADP + Glutathione + H + Orthophosphate | cytosol | - | 114_2 or 86_21 | -
n_GDR_nadp_h: NADPH-glutathione reductase | 2 Glutathione + NADP <=> Glutathionedisulfide + H + NADPH | cytosol | - | 115_2 or 73_119 or 42_18 or 105_50 or 68_21 | -
n_GTHP: putative glutathione peroxidase | 2 Glutathione + H2O2 => Glutathionedisulfide + 2 H2O | cytosol | - | 143_22 | -
RXN0473: glutathione-dependent formaldehyde-activating enzyme | Formaldehyde + Glutathione => S-(Hydroxymethyl)glutathione | cytosol | - | 111_150 | -
RXN0476: S-formylglutathione hydrolase | S-Formylglutathione + H2O <=> Formate + Glutathione + H | cytosol | - | 127_52 | -
n_GTPCI2: putative GTP cyclohydrolase | H2O + Formamidopyrimidinenucleosidetriphosphate <=> Formate + H + 2,5-Diaminopyrimidinenucleosidetriphosphate | cytosol | - | 39_9 or 110_10 | -
RXN1890: 2-hydroxymuconate-6-semialdehyde hydrolase | Formate + 2-oxopent-4-enoate => 2-Hydroxymuconatesemialdehyde + H2O | cytosol | - | 107_6 | -
n_GTPCI3: putative GTP cyclohydrolase | 2,5-Diaminopyrimidinenucleosidetriphosphate <=> 2,5-Diamino-6-(5'-triphosphoryl-3',4'-trihydroxy-2'-oxopentyl)- | cytosol | - | 39_9 or 110_10 | -
n_GTPCI4: putative GTP cyclohydrolase | 2-Amino-4-hydroxy-6-(erythro-1,2,3-trihydroxypropyl)dihydropteridine + H2O <=> 2,5-Diamino-6-(5'-triphosphoryl-3',4'-trihydroxy-2'-oxopentyl)- | cytosol | - | 39_9 or 110_10 | -
RXN0824: lactoylglutathione lyase | (R)-S-Lactoylglutathione <=> Glutathione + Methylglyoxal | cytosol | - | 127_10 or 112_98 or 132_37 or 111_155 | -
RXN1822: RX:glutathione R-transferase | Glutathione + RX <=> Halide + R-S-Glutathione | cytosol | - | 70_28 or 114_39 or 81_32 or 83_22 or 81_21 or 113_16 or 82_24 or 81_33 or 67_32 or 127_97 | -
GHMT: serine hydroxymethyltransferase | Glycine + H2O + 5,10-Methylenetetrahydrofolate <=> L-Serine + Tetrahydrofolate | cytosol | - | 129_46 or 67_42 | -
n_PSSA: CDP-alcohol phosphatidyltransferase | CDP-diacylglycerol + L-Serine <=> CMP + H + Phosphatidylserine | cytosol | - | 73_116 | -
n_PSD: phosphatidylserine decarboxylase | H + Phosphatidylserine => CO2 + Phosphatidylethanolamine | cytosol | - | 73_115 | -
RXN0378: phospholipase D/transphosphatidylase | H2O + Phosphatidylethanolamine => Ethanolamine + H + Phosphatidate | cytosol | - | 46_8 | -
n_DAGK: diacylglycerol kinase | 1,2-Diacyl-sn-glycerol + ATP <=> ADP + H + Phosphatidate | cytosol | - | 81_59 or 115_85 | -
RXN1353: Lipopolysaccharide biosynthesis | 6 ATP + 3 CMP-3-deoxy-D-manno-octulosonate + 3 H2O + Lauroyl-KDO2-lipidIV(A) + Tetradecanoyl-[acp] + 2 Phosphatidylethanolamine + 3 Sedoheptulose7-phosphate + 2 UDP-glucose => 2 1,2-Diacyl-sn-glycerol + Acyl-carrierprotein + 9 ADP + 2 CDP + CMP + 11 H + LPS + 3 Orthophosphate + 3 Diphosphate + 2 UDP | cytosol | - | - | -
RXN1406: SQDG synthase | 1,2-Diacyl-sn-glycerol + UDP-6-sulfoquinovose <=> 2 H + Sulfoquinovosyldiacylglycerol + UDP | cytosol | - | - | -
DHFRi: dihydrofolate reductase | NADP + Tetrahydrofolate <=> Dihydrofolate + H + NADPH | cytosol | - | 132_38 or 132_39 | -
n_GCC: glycine cleavage system aminomethyltransferase T | S-Aminomethyldihydrolipoylprotein + H + Tetrahydrofolate => Dihydrolipoylprotein + 5,10-Methylenetetrahydrofolate + NH3 | cytosol | - | 79_18 or 111_35 or 130_19 | -
FPGFT: phosphoribosylglycinamide formyltransferase | 10-Formyltetrahydrofolate + 5'-Phosphoribosylglycinamide <=> 5'-Phosphoribosyl-N-formylglycinamide + H + Tetrahydrofolate | cytosol | - | 12_31 or 12_32 or 68_1 or 110_5 | -
RXN1716: 3-Oxopropanoate:NAD+ oxidoreductase | H2O + 3-Oxopropanoate + NAD <=> 2 H + Malonate + NADH | cytosol | - | - | -
n_ALATA_D: branched chain amino acid: 2-keto-4-methylthiobutyrate aminotransferase | D-Aspartate + D-4-Hydroxy-2-oxoglutarate <=> L-erythro-4-Hydroxyglutamate + H + Oxaloacetate | cytosol | - | 126_38 or 109_87 or 129_33 | -
n_PHCD2: bifunctional proline dehydrogenase/pyrroline-5-carboxylate dehydrogenase | L-1-Pyrroline-3-hydroxy-5-carboxylate + 2 H2O + NADP <=> L-erythro-4-Hydroxyglutamate + 2 H + NADPH | cytosol | - | - | -
MDHx: malate dehydrogenase | (S)-Malate + NAD <=> H + NADH + Oxaloacetate | cytosol | - | 68_27 or 115_57 | -
n_ARAT: aromatic amino acid aminotransferase | L-Arogenate + Oxaloacetate <=> L-Aspartate + Prephenate | cytosol | - | 127_86 | -
RXN1775: 3-oxalomalate glyoxylate-lyase (oxaloacetate-forming) | 3-Oxalomalate <=> Glyoxylate + Oxaloacetate | cytosol | - | - | -
n_MCD: methylmalonyl-CoA carboxy-lyase | L-erythro-3-Methylmalyl-CoA <=> Glyoxylate + Propanoyl-CoA | cytosol | - | - | -
n_ACOAD: Acyl-CoA dehydrogenase | FAD + Propanoyl-CoA <=> FADH2 + Propenoyl-CoA | cytosol | - | - | -
n_C2M26DCOAHLc2: enoyl-CoA hydratase | 3-Hydroxypropionyl-CoA <=> H2O + Propenoyl-CoA | cytosol | - | 111_91 or 79_15 or 74_27 or 74_28 or 111_213 or 10_24 or 113_90 or 113_72 or 103_1 or 107_89 or 109_8 or 71_21 or 127_113 or 127_52 | -
n_ACOAR2: crotonyl-CoA carboxylase/reductase | CO2 + NADPH + Propenoyl-CoA => (2S)-Methylmalonyl-CoA + NADP | cytosol | - | 127_35 or 115_83 or 128_95 | -
RXN1897: (S)-methylmalonyl-CoA decarboxylase | (2S)-Methylmalonyl-CoA => CO2 + Propanoyl-CoA | cytosol | - | 111_91 | -
RXN1868: phosphate propanoyltransferase | Orthophosphate + Propanoyl-CoA => CoA + Propanoylphosphate | cytosol | - | 12_13 | -
APPT: acetate kinase | ATP + Propanoate <=> ADP + Propanoylphosphate | cytosol | - | 105_39 or 10_12 or 10_11 or 111_20 | -
n_UPPN: allantoate amidohydrolase | 3-Ureidoisobutyrate + H2O + 2 H <=> CO2 + 3-Aminoisobutyricacid + NH3 | cytosol | - | - | -
GLYALDOR: aldehyde dehydrogenase | D-Glyceraldehyde + H2O + NAD <=> D-Glycerate + 2 H + NADH | cytosol | - | 107_40 | -
HOXPR: (R)-Glycerate:NAD+ oxidoreductase | D-Glycerate + NAD <=> 2-Hydroxy-3-oxopropanoate + H + NADH | cytosol | - | 128_66 or 71_20 | -
PGAMTi: phosphoglucosamine mutase | alpha-D-Glucosamine1-phosphate <=> D-Glucosamine6-phosphate | cytosol | - | 127_33 or 9_39 or 110_21 | -
RXN0047: NAD-dependent epimerase/dehydratase | UDP-glucuronate <=> UDP-L-iduronate | cytosol | - | 101_5 | -